One subsystem of Model Exported from COBRA Toolbox (emilpaulitz/PCM), a genome-scale metabolic model of an organism or community that the file does not name: 7 reactions and 23 genes.

1. D-Fructose-1,6-bisphosphate 1-phosphohydrolase, EC 3.1.3.11
   H2O, water + Fructose 1,6-bisphosphate => Orthophosphate + 2 H+, proton + D-Fructose 6-phosphate  (chloroplast)
   Genes: lcl_NC_062968.1_prot_XP_047975027.1_5462

2. D-glyceraldehyde-3-phosphate:NAD+ oxidoreductase (phosphorylating), EC 1.2.1.12, 1.2.1.59
   NAD+ + Orthophosphate + Glyceraldehyde 3-phosphate <=> NADH + H+, proton + 3-Phospho-D-glyceroyl phosphate  (chloroplast)
   Genes: LOC125196441 or lcl_NC_062970.1_prot_XP_047950914.1_5829

3. D-fructose-1,6-bisphosphate D-glyceraldehyde-3-phosphate-lyase (glycerone-phosphate-forming), EC 4.1.2.13
   Fructose 1,6-bisphosphate <=> 4 H+, proton + Dihydroxyacetone phosphate + Glyceraldehyde 3-phosphate  (chloroplast)
   Genes: LOC125186428 or LOC125214326 or LOC125214346 or lcl_NC_062967.1_prot_XP_047971265.1_9161 or lcl_NC_062967.1_prot_XP_047971294.1_6702 or lcl_NC_062969.1_prot_XP_047938742.1_1811

4. ATP:3-phospho-D-glycerate 1-phosphotransferase, EC 2.7.2.3
   Adenosine 5-triphosphate + 3-Phosphoglycerate <=> Adenosine 5-diphosphate + 3-Phospho-D-glyceroyl phosphate  (chloroplast)
   Genes: LOC125194092 or lcl_NC_062969.1_prot_XP_047944677.1_5291 or lcl_NC_062970.1_prot_XP_047948073.1_5818 or lcl_NC_062970.1_prot_XP_047948434.1_5817

5. alpha-D-Glucose 6-phosphate ketol-isomerase, EC 5.3.1.9
   alpha-D-Glucose 6-phosphate <=> D-Fructose 6-phosphate  (chloroplast)
   Genes: lcl_NC_062966.1_prot_XP_047961992.1_4663

6. UDP-glucose:D-fructose-6-phosphate 2-alpha-D-glucosyltransferase, EC 2.4.1.14
   UDP-Glucose + D-Fructose 6-phosphate => Uridine diphosphate + H+, proton + Sucrose 6'-phosphate  (chloroplast)
   Genes: Potri.018G124700 or Potri.018G025100 or Potri.006G064300 or Potri.017G057800 or Potri.013G095500 or Potri.001G317600
   Note: Evidence and GPR from Uniprot or BRENDA

7. sucrose-6F-phosphate phosphohydrolase, EC 3.1.3.24
   H2O, water + Sucrose 6'-phosphate => Orthophosphate + 2 H+, proton + Sucrose  (chloroplast)
   Genes: Potri.006G199800 or Potri.008G013300 or Potri.016G066100
   Note: Evidence and GPR from Uniprot or BRENDA

Subsystem: MetaCyc:sucrose biosynthesis I (from photosynthesis)